One subsystem of Lactobacillus acetotolerans strain UBA5347 (Tjmoutinho/Lactobacillus), a genome-scale metabolic model of Lactobacillus acetotolerans: 8 reactions and 9 genes.
The model file names no subsystems; reactions are grouped by the subsystem or pathway that their identifiers have in BiGG, VMH, KEGG or MetaCyc, so a group may be only a fragment of its pathway.

1. ATP:thiamine diphosphotransferase, EC 2.7.6.2
   ATP + Thiamin <-> AMP + TPP + H+  (cytosol)
   Genes: 1600_._20_._peg_._281 or 1600_._20_._peg_._282

2. ATP:thiamin-phosphate phosphotransferase, EC 2.7.4.16
   ATP + H+ + Thiamine phosphate <-> ADP + TPP  (cytosol)
   Genes: 1600_._20_._peg_._196

3. Thiamin hydrolase, EC 3.5.99.2
   H2O + Thiamin -> H+ + Toxopyrimidine + 4-Methyl-5--2-hydroxyethyl-thiazole  (cytosol)
   Genes: 1600_._20_._peg_._92

4. ATP:4-amino-5-hydroxymethyl-2-methylpyrimidine 5-phosphotransferase, EC 2.7.1.49
   ATP + Toxopyrimidine <-> ADP + H+ + 4-Amino-5-phosphomethyl-2-methylpyrimidine  (cytosol)
   Genes: 1600_._20_._peg_._312 or 1600_._20_._peg_._323

5. ATP:4-amino-2-methyl-5-phosphomethylpyrimidine phosphotransferase, EC 2.7.4.7
   ATP + H+ + 4-Amino-5-phosphomethyl-2-methylpyrimidine <-> ADP + 4-Amino-2-methyl-5-diphosphomethylpyrimidine  (cytosol)
   Genes: 1600_._20_._peg_._312 or 1600_._20_._peg_._323

6. 2-methyl-4-amino-5-hydroxymethylpyrimidine-diphosphate:4-methyl-5-(2-phosphoethyl)-thiazole 2-methyl-4-aminopyridine-5-methenyltransferase, EC 2.5.1.3
   4-Methyl-5--2-phosphoethyl-thiazole + 4-Amino-2-methyl-5-diphosphomethylpyrimidine <-> PPi + Thiamine phosphate  (cytosol)
   Genes: 1600_._20_._peg_._322

7. ATP:4-methyl-5-(2-hydroxyethyl)-thiazole 2-phosphotransferase, EC 2.7.1.50
   ATP + 4-Methyl-5--2-hydroxyethyl-thiazole <-> ADP + H+ + 4-Methyl-5--2-phosphoethyl-thiazole  (cytosol)
   Genes: 1600_._20_._peg_._320

8. 1-Deoxy-D-xylulose-5-phosphate pyruvate-lyase (carboxylating), EC 2.2.1.7
   Pyruvate + H+ + Glyceraldehyde3-phosphate -> CO2 + 1-deoxy-D-xylulose5-phosphate  (cytosol)
   Genes: 1600_._20_._peg_._37

Genes: 1600_._20_._peg_._322, 1600_._20_._peg_._312, 1600_._20_._peg_._323, 1600_._20_._peg_._281, 1600_._20_._peg_._282, 1600_._20_._peg_._92, 1600_._20_._peg_._37, 1600_._20_._peg_._320, 1600_._20_._peg_._196

Subsystem: Thiamine metabolism